Cardiolipin Biosynthesis CL(i-14:0/i-14:0/a-17:0/a-13:0) (SMP0062347, PW063299)

Organism: Homo sapiens
Category: Disease

Description
Cardiolipin (CL) is an important component of the inner mitochondrial membrane where it constitutes about 20% of the total lipid composition. It is essential for the optimal function of numerous enzymes that are involved in mitochondrial energy metabolism. (Wikipedia) Cardiolipin biosynthesis occurs mainly in the mitochondria, but there also exists an alternative synthesis route for CDP-diacylglycerol that takes place in the endoplasmic reticulum. This second route may supplement this pathway. All membrane-localized enzymes are coloured dark green in the image. First, dihydroxyacetone phosphate (or glycerone phosphate) from glycolysis is used by the cytosolic enzyme glycerol-3-phosphate dehydrogenase [NAD(+)] to synthesize sn-glycerol 3-phosphate. Second, the mitochondrial outer membrane enzyme glycerol-3-phosphate acyltransferase esterifies an acyl-group to the sn-1 position of sn-glycerol 3-phosphate to form 1-acyl-sn-glycerol 3-phosphate (lysophosphatidic acid or LPA). Third, the enzyme 1-acyl-sn-glycerol-3-phosphate acyltransferase converts LPA into phosphatidic acid (PA or 1,2-diacyl-sn-glycerol 3-phosphate) by esterifying an acyl-group to the sn-2 position of the glycerol backbone. PA is then transferred to the inner mitochondrial membrane to continue cardiolipin synthesis. Fourth, magnesium-dependent phosphatidate cytidylyltransferase catalyzes the conversion of PA into CDP-diacylglycerol. Fifth, CDP-diacylglycerol--glycerol-3-phosphate 3-phosphatidyltransferase synthesizes phosphatidylglycerophosphate (PGP). Sixth, phosphatidylglycerophosphatase and protein-tyrosine phosphatase dephosphorylates PGP to form phosphatidylglycerol (PG). Last, cardiolipin synthase catalyzes the synthesis of cardiolipin by transferring a phosphatidyl group from a second CDP-diacylglycerol to PG. It requires a divalent metal cation cofactor. Newly synthesized cardiolipins undergo remodeling, a process carried out by the enzyme tafazzin. A mutated tafazzin gene disrupts this post-synthetic remodeling and causes Barth syndrome (BTHS), an X-linked human disease (PMID: 16973164). BTHS patients seem to lack acyl specificity and consequently, many potential cardiolipin species can exist (PMID: 16226238).

Reactions
1. NADH + Dihydroxyacetone phosphate + Hydrogen Ion => NAD + Glycerol 3-phosphate; catalyst: Glycerol-3-phosphate dehydrogenase [NAD(+)], cytoplasmic (GPD1)
2. Isotetradecanoyl-CoA + Glycerol 3-phosphate => Coenzyme A + LPA(i-14:0/0:0); catalyst: Glycerol-3-phosphate acyltransferase 1, mitochondrial (GPAM)
3. LPA(i-14:0/0:0) + Isotetradecanoyl-CoA => Coenzyme A + PA(i-14:0/i-14:0); catalyst: 1-acyl-sn-glycerol-3-phosphate acyltransferase epsilon (AGPAT5)
4. PA(i-14:0/i-14:0) + Cytidine triphosphate => CDP-DG(i-14:0/i-14:0) + Pyrophosphate; catalyst: Phosphatidate cytidylyltransferase 2 (CDS2); EC 2.7.7.41
5. CDP-DG(i-14:0/i-14:0) + Glycerol 3-phosphate => Cytidine monophosphate + PGP(i-14:0/i-14:0); catalyst: CDP-diacylglycerol--glycerol-3-phosphate 3-phosphatidyltransferase, mitochondrial (PGS1); EC 2.7.8.5
6. PGP(i-14:0/i-14:0) + Water => PG(i-14:0/i-14:0) + Phosphate; catalyst: Phosphatidylglycerophosphatase and protein-tyrosine phosphatase 1 (PTPMT1)
7. PG(i-14:0/i-14:0) + CDP-DG(a-17:0/a-13:0) => Cytidine monophosphate + CL(i-14:0/i-14:0/a-17:0/a-13:0); catalyst: Cardiolipin synthase (CRLS1)

Linked pathways
Glycolysis via Dihydroxyacetone phosphate

Proteins
Phosphatidate cytidylyltransferase 2 (CDS2, O95674); Cardiolipin synthase (CRLS1, Q9UJA2); CDP-diacylglycerol--glycerol-3-phosphate 3-phosphatidyltransferase, mitochondrial (PGS1, Q32NB8); Glycerol-3-phosphate acyltransferase 1, mitochondrial (GPAM, Q9HCL2); Glycerol-3-phosphate dehydrogenase [NAD(+)], cytoplasmic (GPD1, P21695); Phosphatidylglycerophosphatase and protein-tyrosine phosphatase 1 (PTPMT1, Q8WUK0); 1-acyl-sn-glycerol-3-phosphate acyltransferase epsilon (AGPAT5, Q9NUQ2)

Metabolites
CDP-DG(a-17:0/a-13:0); CDP-DG(i-14:0/i-14:0); CL(i-14:0/i-14:0/a-17:0/a-13:0); Coenzyme A; Cytidine monophosphate; Cytidine triphosphate; Dihydroxyacetone phosphate; Glycerol 3-phosphate; Hydrogen Ion; Isotetradecanoyl-CoA; LPA(i-14:0/0:0); NAD; NADH; PA(i-14:0/i-14:0); PG(i-14:0/i-14:0); PGP(i-14:0/i-14:0); Phosphate; Pyrophosphate; Water

References
PMID 16678169, PMID 21173190, PMID 22409430, PMID 18238778, PMID 16460752, PMID 24549054, PMID 7772607, PMID 14702039, PMID 17974005